Pathway: Metabolic pathways - Candidatus Zinderia insecticola
KEGG pathway zin01100
Organism: Candidatus Zinderia insecticola (Prokaryotes > Bacteria > Betaproteobacteria > Zinderia)
Projected from a reference pathway through KEGG orthologs, so not all of it need apply to this organism.
Only part of this genome's gene assignments is listed here.
Class: Pathway map

Tryptophan biosynthesis, chorismate => tryptophan (module M00023, complete in this genome)
(1) Chorismate <=> Anthranilate. Chorismate + Ammonia <=> Anthranilate + Pyruvate + H2O (R00985, EC 4.1.3.27). Catalysed by anthranilate synthase component I: trpE (ZICARI_172); anthranilate synthase component II: trpG (ZICARI_020). Alternatively: Chorismate + L-Glutamine <=> Anthranilate + Pyruvate + L-Glutamate (R00986, EC 4.1.3.27). Catalysed by anthranilate synthase component I: trpE; anthranilate synthase component II: trpG.
(2) Anthranilate <=> N-(5-Phospho-D-ribosyl)anthranilate. N-(5-Phospho-D-ribosyl)anthranilate + Diphosphate <=> Anthranilate + 5-Phospho-alpha-D-ribose 1-diphosphate (R01073, EC 2.4.2.18). Catalysed by anthranilate phosphoribosyltransferase: trpD (ZICARI_021).
(3) N-(5-Phospho-D-ribosyl)anthranilate <=> 1-(2-Carboxyphenylamino)-1-deoxy-D-ribulose 5-phosphate (R03509, EC 5.3.1.24). Catalysed by phosphoribosylanthranilate isomerase: trpF (ZICARI_089).
(4) 1-(2-Carboxyphenylamino)-1-deoxy-D-ribulose 5-phosphate <=> Indoleglycerol phosphate. 1-(2-Carboxyphenylamino)-1-deoxy-D-ribulose 5-phosphate <=> Indoleglycerol phosphate + CO2 + H2O (R03508, EC 4.1.1.48). Catalysed by indole-3-glycerol phosphate synthase: trpC (ZICARI_022).
(5) Indoleglycerol phosphate <=> L-Tryptophan. L-Serine + Indoleglycerol phosphate <=> L-Tryptophan + D-Glyceraldehyde 3-phosphate + H2O (R02722, EC 4.2.1.20). Catalysed by tryptophan synthase alpha chain: trpA (ZICARI_087); tryptophan synthase beta chain: trpB (ZICARI_088).

Lipoic acid biosynthesis, plants and bacteria, octanoyl-ACP => dihydrolipoyl-E2/H (module M00881, complete in this genome)
(1) Octanoyl-[acp] <=> [Lipoyl-carrier protein E2]-N6-octanoyl-L-lysine. Octanoyl-[acp] + Lipoyl-carrier protein E2 <=> [Lipoyl-carrier protein E2]-N6-octanoyl-L-lysine + Acyl-carrier protein (R12427, EC 2.3.1.181). Catalysed by lipoyl(octanoyl) transferase: lipB (ZICARI_004).
(2) [Lipoyl-carrier protein E2]-N6-octanoyl-L-lysine <=> Enzyme N6-(dihydrolipoyl)lysine. [Lipoyl-carrier protein E2]-N6-octanoyl-L-lysine + [Fe-S] cluster scaffold protein carrying a [4Fe-4S]2+ cluster + 2 S-Adenosyl-L-methionine + 2 Reduced [2Fe-2S] ferredoxin + 8 H+ <=> Enzyme N6-(dihydrolipoyl)lysine + [Fe-S] cluster scaffold protein + 2 Hydrogen sulfide + 4 Fe2+ + 2 L-Methionine + 2 5'-Deoxyadenosine + 2 Oxidized [2Fe-2S] ferredoxin (R12423, EC 2.8.1.8). Catalysed by lipoyl synthase: lipA (ZICARI_005).
(3) From the substrate of step 1: Octanoyl-[acp] <=> [Glycine cleavage system H]-N6-octanoyl-L-lysine. Octanoyl-[acp] + Glycine cleavage system H <=> [Glycine cleavage system H]-N6-octanoyl-L-lysine + Acyl-carrier protein (R12428, EC 2.3.1.181). Catalysed by lipoyl(octanoyl) transferase: lipB.
(4) [Glycine cleavage system H]-N6-octanoyl-L-lysine <=> Dihydrolipoylprotein. [Glycine cleavage system H]-N6-octanoyl-L-lysine + [Fe-S] cluster scaffold protein carrying a [4Fe-4S]2+ cluster + 2 S-Adenosyl-L-methionine + 2 Reduced [2Fe-2S] ferredoxin + 8 H+ <=> Dihydrolipoylprotein + [Fe-S] cluster scaffold protein + 2 Hydrogen sulfide + 4 Fe2+ + 2 L-Methionine + 2 5'-Deoxyadenosine + 2 Oxidized [2Fe-2S] ferredoxin (R12424, EC 2.8.1.8). Catalysed by lipoyl synthase: lipA.

Histidine biosynthesis, PRPP => histidine (module M00026, partly present)
(1) 5-Phospho-alpha-D-ribose 1-diphosphate <=> 1-(5-Phospho-D-ribosyl)-ATP. 1-(5-Phospho-D-ribosyl)-ATP + Diphosphate <=> ATP + 5-Phospho-alpha-D-ribose 1-diphosphate (R01071, EC 2.4.2.17). Catalysed by ATP phosphoribosyltransferase: hisG (ZICARI_185).
(2) 1-(5-Phospho-D-ribosyl)-ATP <=> Phosphoribosyl-AMP. 1-(5-Phospho-D-ribosyl)-ATP + H2O <=> Phosphoribosyl-AMP + Diphosphate (R04035, EC 3.6.1.31). Catalysed by phosphoribosyl-ATP pyrophosphohydrolase: hisI (ZICARI_178).
(3) Phosphoribosyl-AMP <=> 5-(5-Phospho-D-ribosylaminoformimino)-1-(5-phosphoribosyl)-imidazole-4-carboxamide. Phosphoribosyl-AMP + H2O <=> 5-(5-Phospho-D-ribosylaminoformimino)-1-(5-phosphoribosyl)-imidazole-4-carboxamide (R04037, EC 3.5.4.19). Catalysed by phosphoribosyl-AMP cyclohydrolase: hisE (ZICARI_179).
(4) 5-(5-Phospho-D-ribosylaminoformimino)-1-(5-phosphoribosyl)-imidazole-4-carboxamide <=> N-(5'-Phospho-D-1'-ribulosylformimino)-5-amino-1-(5''-phospho-D-ribosyl)-4-imidazolecarboxamide (R04640, EC 5.3.1.16). Catalysed by phosphoribosylformimino-5-aminoimidazole carboxamide ribotide isomerase: hisA (ZICARI_181).
(5) N-(5'-Phospho-D-1'-ribulosylformimino)-5-amino-1-(5''-phospho-D-ribosyl)-4-imidazolecarboxamide <=> D-erythro-1-(Imidazol-4-yl)glycerol 3-phosphate. N-(5'-Phospho-D-1'-ribulosylformimino)-5-amino-1-(5''-phospho-D-ribosyl)-4-imidazolecarboxamide + L-Glutamine <=> D-erythro-1-(Imidazol-4-yl)glycerol 3-phosphate + 1-(5'-Phosphoribosyl)-5-amino-4-imidazolecarboxamide + L-Glutamate (R04558, EC 4.3.2.10). Catalysed by imidazole glycerol-phosphate synthase subunit HisF: hisF (ZICARI_180); imidazole glycerol-phosphate synthase subunit HisH: hisH (ZICARI_182).
(6) D-erythro-1-(Imidazol-4-yl)glycerol 3-phosphate <=> 3-(Imidazol-4-yl)-2-oxopropyl phosphate. D-erythro-1-(Imidazol-4-yl)glycerol 3-phosphate <=> 3-(Imidazol-4-yl)-2-oxopropyl phosphate + H2O (R03457, EC 4.2.1.19). Catalysed by imidazoleglycerol-phosphate dehydratase: hisB (ZICARI_183).
(7) 3-(Imidazol-4-yl)-2-oxopropyl phosphate <=> L-Histidinol phosphate. L-Histidinol phosphate + 2-Oxoglutarate <=> 3-(Imidazol-4-yl)-2-oxopropyl phosphate + L-Glutamate (R03243, EC 2.6.1.9). Catalysed by histidinol-phosphate aminotransferase: hisC (ZICARI_150).
(8) L-Histidinol phosphate <=> L-Histidinol. Reaction R03013.
(9) L-Histidinol <=> L-Histidinal. L-Histidinol + NAD+ <=> L-Histidinal + NADH + H+ (R03012, EC 1.1.1.23). Catalysed by histidinol dehydrogenase: hisD (ZICARI_184).
(10) L-Histidinal <=> L-Histidine. L-Histidinal + H2O + NAD+ <=> L-Histidine + NADH + H+ (R01163, EC 1.1.1.23). Catalysed by histidinol dehydrogenase: hisD.

Deoxyribonucleotide biosynthesis, ADP/GDP/CDP/UDP => dATP/dGTP/dCTP/dUTP (module M00053, partly present)
(1) ADP <=> dADP. Reaction R02017.
(2) dADP <=> dATP. ATP + dADP <=> ADP + dATP (R01137, EC 2.7.4.6). Catalysed by nucleoside-diphosphate kinase: ndk (ZICARI_122).
(3) New starting compound: GDP <=> dGDP. Reaction R02019.
(4) dGDP <=> dGTP. ATP + dGDP <=> ADP + dGTP (R01857, EC 2.7.4.6). Catalysed by nucleoside-diphosphate kinase: ndk.
(5) New starting compound: CDP <=> dCDP. Reaction R02024.
(6) dCDP <=> dCTP. ATP + dCDP <=> ADP + dCTP (R02326, EC 2.7.4.6). Catalysed by nucleoside-diphosphate kinase: ndk.
(7) New starting compound: UDP <=> dUDP. Reaction R02018.
(8) dUDP <=> dUTP. ATP + dUDP <=> ADP + dUTP (R02331, EC 2.7.4.6). Catalysed by nucleoside-diphosphate kinase: ndk.

Further reactions
- Acetyl-[acyl-carrier protein] + Malonyl-[acyl-carrier protein] <=> Acetoacetyl-[acp]. Acetyl-[acyl-carrier protein] + Malonyl-[acyl-carrier protein] <=> Acetoacetyl-[acp] + CO2 + Acyl-carrier protein (R04355, EC 2.3.1.179). Catalysed by 3-oxoacyl-[acyl-carrier-protein] synthase II: fabF (ZICARI_137).
- Butyryl-[acp] + Malonyl-[acyl-carrier protein] <=> 3-Oxohexanoyl-[acp]. Butyryl-[acp] + Malonyl-[acyl-carrier protein] <=> 3-Oxohexanoyl-[acp] + CO2 + Acyl-carrier protein (R04952, EC 2.3.1.179). Catalysed by 3-oxoacyl-[acyl-carrier-protein] synthase II: fabF.
- Hexanoyl-[acp] + Malonyl-[acyl-carrier protein] <=> 3-Oxooctanoyl-[acp]. Hexanoyl-[acp] + Malonyl-[acyl-carrier protein] <=> 3-Oxooctanoyl-[acp] + CO2 + Acyl-carrier protein (R04957, EC 2.3.1.179). Catalysed by 3-oxoacyl-[acyl-carrier-protein] synthase II: fabF.
- Octanoyl-[acp] + Malonyl-[acyl-carrier protein] <=> 3-Oxodecanoyl-[acp]. Octanoyl-[acp] + Malonyl-[acyl-carrier protein] <=> 3-Oxodecanoyl-[acp] + CO2 + Acyl-carrier protein (R04960, EC 2.3.1.179). Catalysed by 3-oxoacyl-[acyl-carrier-protein] synthase II: fabF.
- Decanoyl-[acp] + Malonyl-[acyl-carrier protein] <=> 3-Oxododecanoyl-[acp]. Decanoyl-[acp] + Malonyl-[acyl-carrier protein] <=> 3-Oxododecanoyl-[acp] + CO2 + Acyl-carrier protein (R04963, EC 2.3.1.179). Catalysed by 3-oxoacyl-[acyl-carrier-protein] synthase II: fabF.
- Dodecanoyl-[acyl-carrier protein] + Malonyl-[acyl-carrier protein] <=> 3-Oxotetradecanoyl-[acp]. Dodecanoyl-[acyl-carrier protein] + Malonyl-[acyl-carrier protein] <=> 3-Oxotetradecanoyl-[acp] + CO2 + Acyl-carrier protein (R04726, EC 2.3.1.179). Catalysed by 3-oxoacyl-[acyl-carrier-protein] synthase II: fabF.
- Tetradecanoyl-[acp] + Malonyl-[acyl-carrier protein] <=> 3-Oxohexadecanoyl-[acp]. Tetradecanoyl-[acp] + Malonyl-[acyl-carrier protein] <=> 3-Oxohexadecanoyl-[acp] + CO2 + Acyl-carrier protein (R04968, EC 2.3.1.179). Catalysed by 3-oxoacyl-[acyl-carrier-protein] synthase II: fabF.
- Uroporphyrinogen III <=> Precorrin 2. 2 S-Adenosyl-L-methionine + Uroporphyrinogen III <=> 2 S-Adenosyl-L-homocysteine + Precorrin 2 (R03194, EC 2.1.1.107). Catalysed by uroporphyrin-III C-methyltransferase: cysG (ZICARI_141).
- L-Glutamate <=> L-Glutamyl-tRNA(Glu). tRNA(Glu) + L-Glutamate + ATP <=> L-Glutamyl-tRNA(Glu) + Diphosphate + AMP (R05578, EC 6.1.1.17). Catalysed by glutamyl-tRNA synthetase: gltX (ZICARI_070).
- Glycine <=> Ammonia. Glycine + Tetrahydrofolate + NAD+ <=> 5,10-Methylenetetrahydrofolate + Ammonia + CO2 + NADH + H+ (R01221, EC 1.4.1.27). Catalysed by dihydrolipoyl dehydrogenase: lpd (ZICARI_165).
- Malonyl-[acp] methyl ester <=> 3-Ketoglutaryl-[acp] methyl ester. Malonyl-[acp] methyl ester + Malonyl-[acyl-carrier protein] <=> 3-Ketoglutaryl-[acp] methyl ester + CO2 + Acyl-carrier protein (R10115, EC 2.3.1.179). Catalysed by 3-oxoacyl-[acyl-carrier-protein] synthase II: fabF.
- Glutaryl-[acp] methyl ester <=> 3-Ketopimeloyl-[acp] methyl ester. Glutaryl-[acp] methyl ester + Malonyl-[acyl-carrier protein] <=> 3-Ketopimeloyl-[acp] methyl ester + CO2 + Acyl-carrier protein (R10119, EC 2.3.1.179). Catalysed by 3-oxoacyl-[acyl-carrier-protein] synthase II: fabF.
- GTP <=> 2,5-Diamino-6-(5-phospho-D-ribosylamino)pyrimidin-4(3H)-one. GTP + 4 H2O <=> Formate + 2,5-Diamino-6-(5-phospho-D-ribosylamino)pyrimidin-4(3H)-one + 2 Orthophosphate (R00425, EC 3.5.4.25). Catalysed by GTP cyclohydrolase II: ribA (ZICARI_166).
- 2,5-Diamino-6-(5-phospho-D-ribosylamino)pyrimidin-4(3H)-one <=> 5-Amino-6-(5'-phosphoribosylamino)uracil. 2,5-Diamino-6-(5-phospho-D-ribosylamino)pyrimidin-4(3H)-one + H2O <=> 5-Amino-6-(5'-phosphoribosylamino)uracil + Ammonia (R03459, EC 3.5.4.26). Catalysed by diaminohydroxyphosphoribosylaminopyrimidine deaminase / 5-amino-6-(5-phosphoribosylamino)uracil reductase: ribD (ZICARI_011).
- 5-Amino-6-(5'-phosphoribosylamino)uracil <=> 5-Amino-6-(5'-phospho-D-ribitylamino)uracil. 5-Amino-6-(5'-phospho-D-ribitylamino)uracil + NADP+ <=> 5-Amino-6-(5'-phosphoribosylamino)uracil + NADPH + H+ (R03458, EC 1.1.1.193). Catalysed by diaminohydroxyphosphoribosylaminopyrimidine deaminase / 5-amino-6-(5-phosphoribosylamino)uracil reductase: ribD.
- 5-Amino-6-(1-D-ribitylamino)uracil + L-3,4-Dihydroxybutan-2-one 4-phosphate <=> 6,7-Dimethyl-8-(D-ribityl)lumazine. 5-Amino-6-(1-D-ribitylamino)uracil + L-3,4-Dihydroxybutan-2-one 4-phosphate <=> 6,7-Dimethyl-8-(D-ribityl)lumazine + 2 H2O + Orthophosphate (R04457, EC 2.5.1.78). Catalysed by 6,7-dimethyl-8-ribityllumazine synthase: ribH (ZICARI_015).
- 6,7-Dimethyl-8-(D-ribityl)lumazine <=> Riboflavin. 2 6,7-Dimethyl-8-(D-ribityl)lumazine <=> Riboflavin + 5-Amino-6-(1-D-ribitylamino)uracil (R00066, EC 2.5.1.9). Catalysed by riboflavin synthase: ribE (ZICARI_010).
- Aminoimidazole ribotide <=> 4-Amino-2-methyl-5-(phosphooxymethyl)pyrimidine. Aminoimidazole ribotide + S-Adenosyl-L-methionine <=> 4-Amino-2-methyl-5-(phosphooxymethyl)pyrimidine + 5'-Deoxyadenosine + L-Methionine + Formate + CO (R03472, EC 4.1.99.17). Catalysed by phosphomethylpyrimidine synthase: thiC (ZICARI_193).
- 4-Amino-2-methyl-5-(phosphooxymethyl)pyrimidine <=> 4-Amino-5-hydroxymethyl-2-methylpyrimidine diphosphate. ATP + 4-Amino-2-methyl-5-(phosphooxymethyl)pyrimidine <=> ADP + 4-Amino-5-hydroxymethyl-2-methylpyrimidine diphosphate (R04509, EC 2.7.4.7). Catalysed by hydroxymethylpyrimidine/phosphomethylpyrimidine kinase: thiD (ZICARI_126).
- L-Homoserine <=> O-Succinyl-L-homoserine. Succinyl-CoA + L-Homoserine <=> CoA + O-Succinyl-L-homoserine (R01777, EC 2.3.1.46). Catalysed by homoserine O-acetyltransferase/O-succinyltransferase: metX (ZICARI_042).
- L-Homocysteine <=> L-Methionine. 5-Methyltetrahydropteroyltri-L-glutamate + L-Homocysteine <=> Tetrahydropteroyltri-L-glutamate + L-Methionine (R04405, EC 2.1.1.14). Catalysed by 5-methyltetrahydropteroyltriglutamate--homocysteine methyltransferase: metE (ZICARI_228).
- Enzyme N6-(dihydrolipoyl)lysine <=> Enzyme N6-(lipoyl)lysine. Enzyme N6-(dihydrolipoyl)lysine + NAD+ <=> Enzyme N6-(lipoyl)lysine + NADH + H+ (R07618, EC 1.8.1.4). Catalysed by dihydrolipoyl dehydrogenase: lpd.
- Indoleglycerol phosphate <=> Indole. Indoleglycerol phosphate <=> Indole + D-Glyceraldehyde 3-phosphate (R02340, EC 4.2.1.20). Catalysed by tryptophan synthase alpha chain: trpA; tryptophan synthase beta chain: trpB.
- Shikimate <=> Shikimate 3-phosphate. ATP + Shikimate <=> ADP + Shikimate 3-phosphate (R02412, EC 2.7.1.71). Catalysed by shikimate kinase: aroK (ZICARI_171).
- Shikimate 3-phosphate <=> 5-O-(1-Carboxyvinyl)-3-phosphoshikimate. Phosphoenolpyruvate + Shikimate 3-phosphate <=> Orthophosphate + 5-O-(1-Carboxyvinyl)-3-phosphoshikimate (R03460, EC 2.5.1.19). Catalysed by 3-phosphoshikimate 1-carboxyvinyltransferase: aroA (ZICARI_036).
- 5-O-(1-Carboxyvinyl)-3-phosphoshikimate <=> Chorismate. 5-O-(1-Carboxyvinyl)-3-phosphoshikimate <=> Chorismate + Orthophosphate (R01714, EC 4.2.3.5). Catalysed by chorismate synthase: aroC (ZICARI_055).
- 5,10-Methylenetetrahydrofolate <=> 5-Methyltetrahydrofolate. 5-Methyltetrahydrofolate + NAD+ <=> 5,10-Methylenetetrahydrofolate + NADH + H+ (R07168, EC 1.5.1.54). Catalysed by methylenetetrahydrofolate reductase (NADH): metF (ZICARI_229).
- dTDP <=> dTTP. ATP + dTDP <=> ADP + dTTP (R02093, EC 2.7.4.6). Catalysed by nucleoside-diphosphate kinase: ndk.
- L-Tyrosine <=> 3-(4-Hydroxyphenyl)pyruvate. L-Tyrosine + 2-Oxoglutarate <=> 3-(4-Hydroxyphenyl)pyruvate + L-Glutamate (R00734, EC 2.6.1.9). Catalysed by histidinol-phosphate aminotransferase: hisC.
- ADP <=> ATP. ATP + NDP <=> ADP + Nucleoside triphosphate (R00331, EC 2.7.4.6). Catalysed by nucleoside-diphosphate kinase: ndk.
- GDP <=> GTP. ATP + GDP <=> ADP + GTP (R00330, EC 2.7.4.6). Catalysed by nucleoside-diphosphate kinase: ndk.
- UDP <=> UTP. ATP + UDP <=> ADP + UTP (R00156, EC 2.7.4.6). Catalysed by nucleoside-diphosphate kinase: ndk.
- CTP <=> CDP. ATP + CDP <=> ADP + CTP (R00570, EC 2.7.4.6). Catalysed by nucleoside-diphosphate kinase: ndk.
- (S)-Malate <=> Pyruvate + CO2. (S)-Malate + NADP+ <=> Pyruvate + CO2 + NADPH + H+ (R00216, EC 1.1.1.40). Catalysed by malate dehydrogenase (oxaloacetate-decarboxylating)(NADP+): maeB (ZICARI_081).
- Sulfate <=> Adenylyl sulfate. ATP + Sulfate <=> Diphosphate + Adenylyl sulfate (R00529, EC 2.7.7.4). Catalysed by sulfate adenylyltransferase subunit 1: cysN (ZICARI_142); sulfate adenylyltransferase subunit 2: cysD (ZICARI_143).
- 3'-Phosphoadenylyl sulfate <=> Sulfite. Thioredoxin + 3'-Phosphoadenylyl sulfate <=> Thioredoxin disulfide + Sulfite + Adenosine 3',5'-bisphosphate (R02021, EC 1.8.4.8). Catalysed by phosphoadenosine phosphosulfate reductase: cysH (ZICARI_144).
- Sulfite <=> Hydrogen sulfide. Hydrogen sulfide + 3 NADP+ + 3 H2O <=> Sulfite + 3 NADPH + 3 H+ (R00858, EC 1.8.1.2). Catalysed by sulfite reductase (NADPH) hemoprotein beta-component: cysI (ZICARI_145).
- Dihydrolipoylprotein <=> Lipoylprotein. Dihydrolipoylprotein + NAD+ <=> Lipoylprotein + NADH + H+ (R03815, EC 1.8.1.4). Catalysed by dihydrolipoyl dehydrogenase: lpd.
- 4-Amino-5-hydroxymethyl-2-methylpyrimidine <=> 4-Amino-2-methyl-5-(phosphooxymethyl)pyrimidine. ATP + 4-Amino-5-hydroxymethyl-2-methylpyrimidine <=> ADP + 4-Amino-2-methyl-5-(phosphooxymethyl)pyrimidine (R03471, EC 2.7.1.49). Catalysed by hydroxymethylpyrimidine/phosphomethylpyrimidine kinase: thiD.
- Phenylpyruvate <=> L-Phenylalanine. L-Phenylalanine + 2-Oxoglutarate <=> Phenylpyruvate + L-Glutamate (R00694, EC 2.6.1.9). Catalysed by histidinol-phosphate aminotransferase: hisC.
- Ubiquinone + NADH + H+ => Ubiquinol + NAD+. Ubiquinone + NADH + H+ + 4 H+ <=> Ubiquinol + NAD+ + 4 H+ (R11945, EC 7.1.1.2). Catalysed by NADH-quinone oxidoreductase subunit A: nuoA (ZICARI_109); NADH-quinone oxidoreductase subunit B: nuoB (ZICARI_108); NADH-quinone oxidoreductase subunit C: nuoC (ZICARI_107); NADH-quinone oxidoreductase subunit D: nuoD (ZICARI_106); NADH-quinone oxidoreductase subunit E: nuoE (ZICARI_105); NADH-quinone oxidoreductase subunit F: nuoF (ZICARI_104); NADH-quinone oxidoreductase subunit G: nuoG (ZICARI_103); NADH-quinone oxidoreductase subunit H: nuoH (ZICARI_102); NADH-quinone oxidoreductase subunit I: nuoI (ZICARI_101); NADH-quinone oxidoreductase subunit J: nuoJ (ZICARI_100); NADH-quinone oxidoreductase subunit K: nuoK (ZICARI_099); NADH-quinone oxidoreductase subunit L: nuoL (ZICARI_098); NADH-quinone oxidoreductase subunit M: nuoM (ZICARI_097); NADH-quinone oxidoreductase subunit N: nuoN (ZICARI_096).
- D-Ribose 5-phosphate <=> 5-Phospho-alpha-D-ribose 1-diphosphate. ATP + D-Ribose 5-phosphate <=> AMP + 5-Phospho-alpha-D-ribose 1-diphosphate (R01049, EC 2.7.6.1). Catalysed by ribose-phosphate pyrophosphokinase: prs (ZICARI_034).
- 2-Oxoadipate <=> Glutaryl-CoA. 2-Oxoadipate + CoA + NAD+ <=> Glutaryl-CoA + CO2 + NADH + H+ (R01933, EC 1.2.1.-). Catalysed by dihydrolipoyl dehydrogenase: lpd; 2-oxoglutarate dehydrogenase E2 component (dihydrolipoamide succinyltransferase): sucB (ZICARI_164).
- Malonyl-[acyl-carrier protein] + Hexadecanoyl-[acp] <=> 3-Oxostearoyl-[acp]. Hexadecanoyl-[acp] + Malonyl-[acyl-carrier protein] <=> 3-Oxostearoyl-[acp] + Acyl-carrier protein + CO2 (R07762, EC 2.3.1.179). Catalysed by 3-oxoacyl-[acyl-carrier-protein] synthase II: fabF.
- Pyruvate <=> Acetyl-CoA. Pyruvate + CoA + NAD+ <=> Acetyl-CoA + CO2 + NADH + H+ (R00209, EC 1.2.1.104). Catalysed by dihydrolipoyl dehydrogenase: lpd.
- L-Cysteine + [Enzyme]-cysteine <=> [Enzyme]-S-sulfanylcysteine. [Enzyme]-cysteine + L-Cysteine <=> [Enzyme]-S-sulfanylcysteine + L-Alanine (R07460, EC 2.8.1.7). Catalysed by cysteine desulfurase: iscS (ZICARI_082).
- 2-Oxoglutarate <=> Succinyl-CoA. 2-Oxoglutarate + CoA + NAD+ <=> Succinyl-CoA + CO2 + NADH + H+ (R08549, EC 1.2.1.105). Catalysed by 2-oxoglutarate dehydrogenase E1 component: sucA (ZICARI_163); dihydrolipoyl dehydrogenase: lpd; 2-oxoglutarate dehydrogenase E2 component (dihydrolipoamide succinyltransferase): sucB.
- L-Methionine <=> Methanethiol. O-Acetyl-L-homoserine + Methanethiol <=> L-Methionine + Acetate (R00651, EC 2.5.1.49). Catalysed by O-acetylhomoserine (thiol)-lyase: metY (ZICARI_086).
- Heme <=> Heme O. Heme + H2O + trans,trans-Farnesyl diphosphate <=> Heme O + Diphosphate (R07411, EC 2.5.1.141). Catalysed by heme o synthase: cyoE (ZICARI_230).
- Links Ubiquinol and Ubiquinone. 2 Ubiquinol + Oxygen + 8 H+ <=> 2 Ubiquinone + 2 H2O + 8 H+ (R11335, EC 7.1.1.3). Catalysed by cytochrome o ubiquinol oxidase subunit II: cyoA (ZICARI_040).
- Indole <=> L-Tryptophan. L-Serine + Indole <=> L-Tryptophan + H2O (R00674, EC 4.2.1.20). Catalysed by tryptophan synthase alpha chain: trpA; tryptophan synthase beta chain: trpB.
- ITP <=> IDP. ATP + IDP <=> ADP + ITP (R00722, EC 2.7.4.6). Catalysed by nucleoside-diphosphate kinase: ndk.
- O-Acetyl-L-homoserine <=> L-Homocysteine. O-Acetyl-L-homoserine + Hydrogen sulfide <=> L-Homocysteine + Acetate (R01287, EC 2.5.1.49). Catalysed by O-acetylhomoserine (thiol)-lyase: metY.
- O-Acetyl-L-homoserine <=> L-Homoserine. Acetyl-CoA + L-Homoserine <=> CoA + O-Acetyl-L-homoserine (R01776, EC 2.3.1.31). Catalysed by homoserine O-acetyltransferase/O-succinyltransferase: metX.
- O-Acetyl-L-homoserine <=> L-Homocysteine. O-Acetyl-L-homoserine + Thiosulfate + Thioredoxin + H+ <=> L-Homocysteine + Sulfite + Thioredoxin disulfide + Acetate (R02026). Catalysed by O-acetylhomoserine (thiol)-lyase: metY.
- Glutaminyl-tRNA <=> L-Glutamine. ATP + L-Glutamine + tRNA(Gln) <=> AMP + Diphosphate + Glutaminyl-tRNA (R03652, EC 6.1.1.18). Catalysed by glutaminyl-tRNA synthetase: glnS (ZICARI_155).
- Glutaminyl-tRNA <=> L-Glutamyl-tRNA(Gln). Glutaminyl-tRNA + L-Glutamate + Orthophosphate + ADP <=> L-Glutamyl-tRNA(Gln) + L-Glutamine + ATP + H2O (R03905, EC 6.3.5.7). Catalysed by aspartyl-tRNA(Asn)/glutamyl-tRNA(Gln) amidotransferase subunit A: gatA (ZICARI_167); aspartyl-tRNA(Asn)/glutamyl-tRNA(Gln) amidotransferase subunit B: gatB (ZICARI_168).
- Selenohomocysteine <=> L-Selenomethionine. Selenohomocysteine + 5-Methyltetrahydropteroyltri-L-glutamate <=> L-Selenomethionine + Tetrahydropteroyltri-L-glutamate (R09365, EC 2.1.1.14). Catalysed by 5-methyltetrahydropteroyltriglutamate--homocysteine methyltransferase: metE.
- L-Selenomethionine <=> Selenomethionyl-tRNA(Met). ATP + L-Selenomethionine + tRNA(Met) <=> AMP + Diphosphate + Selenomethionyl-tRNA(Met) (R04773, EC 6.1.1.10). Catalysed by methionyl-tRNA synthetase: metG (ZICARI_071).
- Acyl-[acyl-carrier protein] + Malonyl-[acyl-carrier protein] <=> 3-Oxoacyl-[acyl-carrier protein] + CO2 + Acyl-carrier protein (R02768, EC 2.3.1.179). Catalysed by 3-oxoacyl-[acyl-carrier-protein] synthase II: fabF.

Other genes on the map
- cyoD (ZICARI_038): cytochrome o ubiquinol oxidase subunit IV [K02300]

Modules complete in this genome
- Tryptophan biosynthesis, chorismate => tryptophan (M00023)
- NADH:quinone oxidoreductase, prokaryotes (M00144)
- PRPP biosynthesis, ribose-5P => PRPP (M00005)
- Lipoic acid biosynthesis, plants and bacteria, octanoyl-ACP => dihydrolipoyl-E2/H (M00881)
